2014_5_15_model (marichards/methanococcus): Transport
Organism: an organism or community that the file does not name
54 reactions and 49 genes.
The model file names no subsystems; reactions are grouped by the subsystem or pathway that their identifiers have in BiGG, VMH, KEGG or MetaCyc, so a group may be only a fragment of its pathway.

1. Orthophosphate-ABC transport, EC 3.6.3.27, 3.A.1.7.-, 7.3.2.1
   H2O [cytosol] + ATP [cytosol] + Phosphate [extracellular space] => H [cytosol] + 2 Phosphate [cytosol] + ADP [cytosol]
   Genes: mmp1098 and (mmp345 or mmp1095) and mmp1097 and mmp1096

2. potassium transport out via proton antiport, EC 2.A.37.-.-
   H [extracellular space] + K [cytosol] <=> H [cytosol] + K [extracellular space]
   Genes: mmp1430 or mmp1599

3. Nitrate-ABC transport, EC 3.6.3.26, 7.3.2.e
   H2O [cytosol] + ATP [cytosol] + Nitrate [extracellular space] => H [cytosol] + Phosphate [cytosol] + ADP [cytosol] + Nitrate [cytosol]
   Genes: mmp1260

4. Na+:proline symport
   Na [extracellular space] + L-Proline [extracellular space] <=> Na [cytosol] + L-Proline [cytosol]
   Genes: (mmp01700 or mmp0220) or mmp0221

5. PIt8, EC 2.A.58.-.-
   Phosphate [extracellular space] + 3 Na [extracellular space] <=> Phosphate [cytosol] + 3 Na [cytosol]
   Genes: mmp0666

6. Proton sodium antiport
   H [cytosol] + Na [extracellular space] <=> H [extracellular space] + Na [cytosol]
   Genes: mmp0864 or ((mmp0679 or mmp0587 or mmp0707)) or (mmp0679 or mmp0587 or mmp0707)

7. L-Proline-ABC transport, EC 3.6.3.22
   H2O [cytosol] + ATP [cytosol] + L-Proline [extracellular space] => H [cytosol] + Phosphate [cytosol] + ADP [cytosol] + L-Proline [cytosol]
   Genes: mmp0868 or mmp0866

8. Taurine-ABC transport, EC 3.6.3.36, 3.A.1.17.-
   H2O [cytosol] + ATP [cytosol] + Taurine [extracellular space] => H [cytosol] + Phosphate [cytosol] + ADP [cytosol] + Taurine [cytosol]
   Genes: mmp1260

9. L-Glutamine-ABC transport, EC 3.6.3.21, 7.4.2.1
   H2O [cytosol] + ATP [cytosol] + L-Glutamine [extracellular space] => H [cytosol] + Phosphate [cytosol] + ADP [cytosol] + L-Glutamine [cytosol]
   Genes: mmp1224

10. Betaine-ABC transport, EC 3.A.1.12.-
   H2O [cytosol] + ATP [cytosol] + BET [extracellular space] => H [cytosol] + Phosphate [cytosol] + ADP [cytosol] + BET [cytosol]
   Genes: mmp0868 or mmp0866

11. Hypoxanthine ion-coupled transport
   H [extracellular space] + HYXN [extracellular space] <=> H [cytosol] + HYXN [cytosol]
   Genes: mmp0689

12. iron (II) transport via ABC system
   H2O [cytosol] + ATP [cytosol] + Fe2 [extracellular space] => H [cytosol] + Phosphate [cytosol] + ADP [cytosol] + Fe2 [cytosol]
   Genes: mmp0630

13. chlorideion transport out via diffusion
   Cl- [extracellular space] <=> Cl- [cytosol]

14. formate transport in via proton symport
   H [extracellular space] + Formate [extracellular space] <=> H [cytosol] + Formate [cytosol]
   Genes: mmp1301

15. Formate_hydrogenlyase
   Formate [cytosol] + H [extracellular space] => CO2 [cytosol] + H2 [cytosol]
   Genes: mmp1298

16. Eha
   Oxidizedferredoxin [cytosol] + 2 Na [extracellular space] + H2 [cytosol] => 2 H [cytosol] + Reducedferredoxin [cytosol] + 2 Na [cytosol]

17. H(2)-dependent methylenetetrahydromethanopterin dehydrogenase
   H2 [cytosol] + Reduced_coenzyme_F420 [cytosol] + 5_10-Methenyltetrahydromethanopterin [cytosol] <=> H [extracellular space] + Coenzyme_F420 [cytosol] + 5_10-Methylenetetrahydromethanopterin [cytosol]
   Genes: mmp0127

18. cytosine transport in via proton symport
   H [extracellular space] + Cytosine [extracellular space] <=> H [cytosol] + Cytosine [cytosol]
   Genes: mmp0789

19. sulfate transport in via proton symport, EC 2.A.53.-.-
   H [extracellular space] + Sulfate [extracellular space] <=> H [cytosol] + Sulfate [cytosol]
   Genes: mmp0529 or mmp0663

20. Uracil ion-coupled transport, EC 2.A.40.-.-
   H [extracellular space] + Uracil [extracellular space] <=> H [cytosol] + Uracil [cytosol]
   Genes: mmp0681

21. cobalt transport in/out via permease (no H+)
   Co2 [cytosol] <=> Co2 [extracellular space]
   Genes: mmp711 or mmp1108

22. Thiamin-ABC transport, EC 7.6.2.p
   H2O [cytosol] + ATP [cytosol] + Thiamin [extracellular space] => H [cytosol] + Phosphate [cytosol] + ADP [cytosol] + Thiamin [cytosol]
   Genes: mmp110 or mmp1518

23. Urea transport via facilitate diffusion
   Urea [extracellular space] <=> Urea [cytosol]

24. Fe3+-ABC transport, EC 3.6.3.30, 7.2.2.e
   H2O [cytosol] + ATP [cytosol] + fe3 [extracellular space] => H [cytosol] + Phosphate [cytosol] + ADP [cytosol] + fe3 [cytosol]

25. H2Ot5
   H2O [cytosol] => H2O [extracellular space]

26. CO2 transport via diffusion
   CO2 [extracellular space] <=> CO2 [cytosol]

27. O2 transport via diffusion
   O2 [extracellular space] <=> O2 [cytosol]

28. zinc transport out via ABC system, EC 3.6.3.5, 7.2.2.j
   H [cytosol] + Phosphate [cytosol] + ADP [cytosol] + Zn2 [extracellular space] => H2O [cytosol] + ATP [cytosol] + Zn2 [cytosol]

29. Fatty acid permease
   ddca [extracellular space] => ddca [cytosol]

30. NMN permease
   Nicotinamide_ribonucleotide [extracellular space] => Nicotinamide_ribonucleotide [cytosol]

31. FOLt
   H [extracellular space] + Folate [extracellular space] => H [cytosol] + Folate [cytosol]

32. Copper transport via ABC system
   H2O [cytosol] + ATP [cytosol] + Cu2 [extracellular space] => H [cytosol] + Phosphate [cytosol] + ADP [cytosol] + Cu2 [cytosol]
   Genes: mmp1165

33. spermine irreversible uniport
   Spermine [extracellular space] => Spermine [cytosol]

34. manganese transport in via proton symport, EC 2.A.55.-.-
   H [extracellular space] + Mn2 [extracellular space] => H [cytosol] + Mn2 [cytosol]

35. calcium efflux  via ABC system, EC 3.6.3.-, 3.6.3.8, 7.2.2.h
   H [cytosol] + Phosphate [cytosol] + ADP [cytosol] + Ca2 [extracellular space] => H2O [cytosol] + ATP [cytosol] + Ca2 [cytosol]

36. Dephospho-CoA transporter
   2 H [extracellular space] + Dephospho-CoA [extracellular space] => 2 H [cytosol] + Dephospho-CoA [cytosol]

37. Octadecenoate (n-C18:1) transport in via uniport
   octadecenoate [extracellular space] => octadecenoate [cytosol]

38. Menaquinone transport
   Menaquinone_7 [extracellular space] => Menaquinone_7 [cytosol]

39. Cobinamide transport via ABC system, EC 7.6.2.g
   H2O [cytosol] + ATP [cytosol] + Cobinamide [extracellular space] => H [cytosol] + Phosphate [cytosol] + ADP [cytosol] + Cobinamide [cytosol]

40. Octadecanoate transport via proton symport
   H [extracellular space] + Octadecanoate (n-C18:0) [extracellular space] => H [cytosol] + Octadecanoate (n-C18:0) [cytosol]

41. oxidized glutathione irreversible uniport
   Oxidized_glutathione [extracellular space] => Oxidized_glutathione [cytosol]

42. Tetradecanoate transport via proton symport
   H [extracellular space] + Myristic_acid [extracellular space] => H [cytosol] + Myristic_acid [cytosol]

43. Ammonia transport via diffusion
   NH3 [extracellular space] => NH3 [cytosol]
   Genes: mmp0068 and mmp0065

44. ATP_synthase
   Phosphate [cytosol] + ADP [cytosol] + 4 H [extracellular space] => 3 H [cytosol] + H2O [cytosol] + ATP [cytosol]
   Genes: mmp1038 or mmp1039

45. Glutamate_biosynthesis_III
   NADPH [cytosol] + NH3 [cytosol] + 2-Oxoglutarate [cytosol] + H [extracellular space] => H2O [cytosol] + NADP [cytosol] + L-Glutamate [cytosol]
   Genes: mmp0080 or mmp0081 or mmp0082 or mmp0496

46. Diaminopimelate_aminotransferase
   H2O [cytosol] + L-Glutamate [cytosol] + H [extracellular space] + tetrahydrodipicolinate [cytosol] => LL-2_6-Diaminopimelate [cytosol] + 2-oxoglutarate [cytosol]
   Genes: mmp1527

47. Citrate_synthase
   CoA [cytosol] + H [extracellular space] + Citrate [cytosol] <=> Acetyl-CoA [cytosol] + H2O [cytosol] + Oxaloacetate [cytosol]

48. Citramalate_synthase
   Acetyl-CoA [cytosol] + H2O [cytosol] + Pyruvate [cytosol] => CoA [cytosol] + H [extracellular space] + Citramalate [cytosol]
   Genes: mmp1018

49. Sulfolactate dehydrogenase
   NAD [cytosol] + (R)-sulfolactate [cytosol] => NADH [cytosol] + H [extracellular space] + 3-sulfopyruvate [cytosol]
   Genes: mmp1133

50. Sulfopyruvate decarboxylase
   H [extracellular space] + 3-sulfopyruvate [cytosol] => CO2 [cytosol] + sulfoacetaldehyde [cytosol]
   Genes: mmp0411 or mmp1689

51. Acetohydroxybutanoate_synthase
   H [extracellular space] + Pyruvate [cytosol] + 2-Oxobutyrate [cytosol] => CO2 [cytosol] + 2-Aceto-2-hydroxybutanoate [cytosol]
   Genes: mmp0650 or mmp0651

52. Acetohydroxy_acid_isomeroreductase
   NADPH [cytosol] + H [extracellular space] + 2-Aceto-2-hydroxybutanoate [cytosol] => NADP [cytosol] + 2_3-Dihydroxy-3-methylvalerate [cytosol]
   Genes: mmp0654

53. magnesium transport in/out via permease (no H+), EC 1.A.35.-.-
   Mg [cytosol] <=> Mg [extracellular space]
   Genes: mmp711 or mmp1108

54. magnesium transport via ABC system, EC 3.6.3.2, 7.2.2.m
   H2O [cytosol] + Mg [extracellular space] + ATP [cytosol] => H [cytosol] + Mg [cytosol] + Phosphate [cytosol] + ADP [cytosol]